Cardiolipin Biosynthesis CL(8:0/12:0/i-14:0/24:0) (SMP0227379)

Organism: Homo sapiens
Category: Metabolite Pathway / Metabolic

Reactions among these elements:
1. Dihydroxyacetone phosphate + NADH => Glycerol 3-phosphate + NAD; enzyme: Glycerol-3-phosphate dehydrogenase [NAD(+)], cytoplasmic (GPD1)
2. Octanoyl-CoA + Glycerol 3-phosphate => Coenzyme A + LysoPA(8:0/0:0); enzyme: Glycerol-3-phosphate acyltransferase (GPAM)
3. LysoPA(8:0/0:0) + Lauroyl-CoA => Coenzyme A + PA(8:0/12:0); enzyme: 1-Acyl-sn-glycerol-3-phosphate acyltransferase epsilon

Proteins:
Glycerol-3-phosphate dehydrogenase [NAD(+)], cytoplasmic (GPD1, P21695); 1-Acyl-sn-glycerol-3-phosphate acyltransferase epsilon (AGPAT5, Q9NUQ2); Phosphatidate cytidylyltransferase 2 (CDS2, O95674); CDP-diacylglycerol--glycerol-3-phosphate 3-phosphatidyltransferase, mitochondrial (PGS1, Q32NB8); Phosphatidylglycerophosphatase and protein-tyrosine phosphatase 1 (PTPMT1, Q8WUK0); Cardiolipin synthase (CRLS1, Q9UJA2); Glycerol-3-phosphate acyltransferase

Genes in the diagram:
GPAM

Metabolites:
Coenzyme A; Cytidine monophosphate; Cytidine triphosphate; Dihydroxyacetone phosphate; Glycerol 3-phosphate; Hydrogen Ion; Lauroyl-CoA; LysoPA(8:0/0:0); NAD; NADH; Octanoyl-CoA; PA(8:0/12:0); PG(16:0/16:0); Phosphate; Pyrophosphate; Water

Description:
Cardiolipin (CL) is an important component of the inner mitochondrial membrane where it constitutes about 20% of the total lipid composition. It is essential for the optimal function of numerous enzymes that are involved in mitochondrial energy metabolism (Wikipedia). Cardiolipin biosynthesis occurs mainly in the mitochondria, but there also exists an alternative synthesis route for CDP-diacylglycerol that takes place in the endoplasmic reticulum. This second route may supplement this pathway. All membrane-localized enzymes are coloured dark green in the image. First, dihydroxyacetone phosphate (or glycerone phosphate) from glycolysis is used by the cytosolic enzyme glycerol-3-phosphate dehydrogenase [NAD(+)] to synthesize sn-glycerol 3-phosphate. Second, the mitochondrial outer membrane enzyme glycerol-3-phosphate acyltransferase esterifies an acyl-group to the sn-1 position of sn-glycerol 3-phosphate to form 1-acyl-sn-glycerol 3-phosphate (lysophosphatidic acid or LPA). Third, the enzyme 1-acyl-sn-glycerol-3-phosphate acyltransferase converts LPA into phosphatidic acid (PA or 1,2-diacyl-sn-glycerol 3-phosphate) by esterifying an acyl-group to the sn-2 position of the glycerol backbone. PA is then transferred to the inner mitochondrial membrane to continue cardiolipin synthesis. Fourth, magnesium-dependent phosphatidate cytidylyltransferase catalyzes the conversion of PA into CDP-diacylglycerol. Fifth, CDP-diacylglycerol--glycerol-3-phosphate 3-phosphatidyltransferase synthesizes phosphatidylglycerophosphate (PGP). Sixth, phosphatidylglycerophosphatase and protein-tyrosine phosphatase dephosphorylates PGP to form phosphatidylglycerol (PG). Last, cardiolipin synthase catalyzes the synthesis of cardiolipin by transferring a phosphatidyl group from a second CDP-diacylglycerol to PG. It requires a divalent metal cation cofactor.

References:
PMID 16678169, PMID 21173190, PMID 22409430, PMID 18238778, PMID 24549054, PMID 7772607, PMID 14702039, PMID 17974005